AGORA2 Staphylococcus epidermidis VCU045: Tyrosine metabolism
Organism: Staphylococcus epidermidis VCU045
7 reactions and 14 genes.

1. 3, 4-Dihydroxyphenylethyleneglycol:NAD+ Oxidoreductase, EC 1.1.1.1
   3,4-Dihydroxymandelaldehyde + H+ + NADH <-> 3,4-Dihydroxyphenylethyleneglycol + NAD+  (cytosol)
   Genes: WP_001829310.1 or WP_001832329.1 or SEVCU045_RS10520 or SEVCU045_RS09705

2. 2-oxo-hept-3-ene-1,7-dioate hydratase, EC 4.2.1.-
   2-Oxohept-3-ene-1,7-dioate + H2O -> 2,4-Dihydroxyhept-2-enedioate  (cytosol)
   Genes: SEVCU045_RS06510

3. prephenate dehydrogenase, EC 1.3.1.12
   NAD+ + Prephenate -> 3-(4-hydroxyphenyl)pyruvate + CO2 + NADH  (cytosol)
   Genes: 904321.3.1271_15.peg

4. 4-Hydroxyphenylpyruvate:oxygen oxidoreductase (decarboxylating)
   2 3-(4-hydroxyphenyl)pyruvate + O2 -> 2 4-hydroxyphenylacetate + 2 CO2  (cytosol)
   Genes: EQW00_RS02175

5. Tyrosine Transaminase, EC 2.6.1.1, 2.6.1.5, 2.6.1.57, 2.6.1.9
   2-Oxoglutarate + L-tyrosine <-> 3-(4-hydroxyphenyl)pyruvate + L-glutamate  (cytosol)
   Genes: 904321.3.1803_21.peg or 904321.3.193_17_20.peg or 904321.3.193_17_20.peg

6. PrephenateNADP+ oxidoreductase(decarboxylating), EC 1.3.1.13
   NADP+ + Prephenate -> 3-(4-hydroxyphenyl)pyruvate + CO2 + NADPH  (cytosol)
   Genes: EQW00_RS07430 or SEVCU045_RS05360

7. ATP:[protein]-L-tyrosine O-phosphotransferase (receptor-type)
   ATP + H+ + Protein tyrosine <-> Protein Tyrosine Phosphate + ADP  (cytosol)
   Genes: WP_002469221.1 or WP_002457064.1 or EQW00_RS07650

Genes: WP_001829310.1, WP_001832329.1, SEVCU045_RS10520, SEVCU045_RS09705, EQW00_RS02175, SEVCU045_RS06510, 904321.3.1271_15.peg, EQW00_RS07430, SEVCU045_RS05360, WP_002469221.1, WP_002457064.1, EQW00_RS07650, 904321.3.1803_21.peg, 904321.3.193_17_20.peg